Shewanella_woodyi_ATCC_51908_SEED_model (yw595/SEED): Fermentations: Mixed acid
Organism: Shewanella woodyi ATCC 51908
4 reactions and 5 genes.

1. ATP:acetate phosphotransferase, EC 2.7.2.15
   ATP + Acetate + H+ <=> ADP + Acetylphosphate  (cytosol)
   Genes: peg.2856

2. Ethanol:NAD+ oxidoreductase, EC 1.1.1.1
   NAD + Ethanol <=> NADH + H+ + Acetaldehyde  (cytosol)
   Genes: (peg.1348) or (peg.2083) or (peg.2217)

3. acetaldehyde:NAD+ oxidoreductase (CoA-acetylating), EC 1.2.1.10
   NAD + CoA + Acetaldehyde <=> NADH + Acetyl-CoA + H+  (cytosol)
   Genes: peg.2217

4. Orthophosphate:oxaloacetate carboxyl-lyase (phosphorylating), EC 4.1.1.31
   Phosphate + Oxaloacetate + 2 H+ <=> H2O + CO2 + Phosphoenolpyruvate  (cytosol)
   Genes: peg.326